Aliivibrio_sp_A26_bc70_testmultiplegenomes (TheMEMOLab/SalmonMicrobialGenomeAtlas_SMGA): Vitamin B12 metabolism
Organism: an organism or community that the file does not name
17 reactions and 10 genes.

reaction | equation | compartment | EC | gene rule | PMID
Cobinamide adenyltransferase | ATP + Cobinamide + proton <-> Adenosyl cobinamide + triphosphate(5-) | cytosol | 2.5.1.17 | Aliivibrio_sp._A26_bc70__testmultiplegenomes.RAST.CDS.2985 or (Aliivibrio_sp._A26_bc70__testmultiplegenomes.RAST.CDS.945 or Aliivibrio_sp._A26_bc70__testmultiplegenomes.RAST.CDS.2839) | -
Adenosyl cobinamide kinase | Adenosyl cobinamide + ATP -> Adenosyl cobinamide phosphate + ADP + proton | cytosol | 2.7.1.156 | Aliivibrio_sp._A26_bc70__testmultiplegenomes.RAST.CDS.1702 | -
Adenosyl cobinamide phosphate guanyltransferase | Adenosyl cobinamide phosphate + GTP + proton -> Adenosine-GDP-cobinamide + Diphosphate | cytosol | 2.7.7.62 | - | -
Adenosylcobalamin 5-phosphate synthase | Adenosine-GDP-cobinamide + N1-(alpha-D-ribosyl)-5,6-dimethylbenzimidazole -> Adenosylcobalamin + GMP + proton | cytosol | 2.7.8.26 | - | -
cob(I)alamin adenosyltransferase | ATP + Cob(I)alamin + proton <-> Adenosylcobalamin + triphosphate(5-) | cytosol | 2.5.1.17 | Aliivibrio_sp._A26_bc70__testmultiplegenomes.RAST.CDS.2985 or (Aliivibrio_sp._A26_bc70__testmultiplegenomes.RAST.CDS.2839 or Aliivibrio_sp._A26_bc70__testmultiplegenomes.RAST.CDS.945) | -
Adenosyl cobinamide kinase (GTP) | Adenosyl cobinamide + GTP -> Adenosyl cobinamide phosphate + GDP + proton | cytosol | - | Aliivibrio_sp._A26_bc70__testmultiplegenomes.RAST.CDS.1702 | -
Oxygen Independent coproporphyrinogen-III oxidase | 2 S-Adenosyl-L-methionine + Coproporphyrinogen III -> 2 Carbon dioxide + 2 5-Deoxyadenosine + 2 L-methionine + Protoporphyrinogen IX | cytosol | 1.3.98.3, 1.3.99.22 | Aliivibrio_sp._A26_bc70__testmultiplegenomes.RAST.CDS.35 | -
protoporphyrinogen oxidase (anaerobic) | 3 Fumarate + Protoporphyrinogen IX -> Protoporphyrin + 3 Succinate | cytosol | 1.3.3.4 | Aliivibrio_sp._A26_bc70__testmultiplegenomes.RAST.CDS.83 | -
cob(I)yrinic acid a,c-diamide adenosyltransferase | ATP + Cob(I)yrinate a,c diamide + proton -> Adenosyl cobyrinate diamide + triphosphate(5-) | cytosol | 2.5.1.17 | Aliivibrio_sp._A26_bc70__testmultiplegenomes.RAST.CDS.2985 or (Aliivibrio_sp._A26_bc70__testmultiplegenomes.RAST.CDS.2839 or Aliivibrio_sp._A26_bc70__testmultiplegenomes.RAST.CDS.945) | -
adenosylcobyric acid synthase (glutamine-hydrolysing) | Adenosyl cobyrinate diamide + 4 ATP + 4 L-glutamine + 4 Water -> adenosyl-cobyric acid + 4 ADP + 4 L-glutamate + 4 proton + 4 hydrogenphosphate | cytosol | 6.3.5.10 | Aliivibrio_sp._A26_bc70__testmultiplegenomes.RAST.CDS.3083 | -
adenosylcobinamide-phosphate synthase | adenosyl-cobyric acid + 1-Aminopropan-2-ol + ATP -> Adenosyl cobinamide + ADP + proton + hydrogenphosphate | cytosol | 6.3.1.10 | Aliivibrio_sp._A26_bc70__testmultiplegenomes.RAST.CDS.2427 | -
adenosylcobinamide-phosphate synthase | adenosyl-cobyric acid + D-1-Aminopropan-2-ol O-phosphate + ATP -> Adenosyl cobinamide phosphate + ADP + proton + hydrogenphosphate | cytosol | 6.3.1.10 | Aliivibrio_sp._A26_bc70__testmultiplegenomes.RAST.CDS.2427 | -
alpha-ribazole 5-phosphate phosphatase | N1-(5-Phospho-alpha-D-ribosyl)-5,6-dimethylbenzimidazole + Water -> hydrogenphosphate + N1-(alpha-D-ribosyl)-5,6-dimethylbenzimidazole | cytosol | 3.1.3.73 | - | -
S adenosyl L methionine uroporphyrinogen III C methyltransferase | S-Adenosyl-L-methionine + Uroporphyrinogen III <-> S-Adenosyl-L-homocysteine + proton + Precorrin 1 | cytosol | - | Aliivibrio_sp._A26_bc70__testmultiplegenomes.RAST.CDS.2090 | -
S adenosyl L methionine precorrin 1 C methyltransferase | S-Adenosyl-L-methionine + Precorrin 1 <-> S-Adenosyl-L-homocysteine + dihydrosirohydrochlorin | cytosol | - | Aliivibrio_sp._A26_bc70__testmultiplegenomes.RAST.CDS.2090 | -
sirohydrochlorin dehydrogenase (NAD) | dihydrosirohydrochlorin + Nicotinamide adenine dinucleotide -> proton + Nicotinamide adenine dinucleotide - reduced + sirohydrochlorin | cytosol | 1.3.1.76 | Aliivibrio_sp._A26_bc70__testmultiplegenomes.RAST.CDS.1222 | -
sirohydrochlorin ferrochelatase | Fe2+ + sirohydrochlorin -> 3 proton + Siroheme | cytosol | 4.99.1.4 | Aliivibrio_sp._A26_bc70__testmultiplegenomes.RAST.CDS.1222 | -